One subsystem of Magnetospirillum_magneticum_AMB (FreilichLab/Supplementary_methanogenesis), a genome-scale metabolic model of Paramagnetospirillum magneticum: 21 reactions and 11 genes.
The model file names no subsystems; reactions are grouped by the subsystem or pathway that their identifiers have in BiGG, VMH, KEGG or MetaCyc, so a group may be only a fragment of its pathway.

1. Acetyl-CoA:carbon-dioxide ligase (ADP-forming), EC 6.4.1.2
   ATP + H2CO3 + Acetyl-CoA ⇌ ADP + H+ + Phosphate + Malonyl-CoA  (cytosol_0)
   Genes: fig_6666666_883286_peg_2433

2. Malonyl CoA acyl carrier protein S malonyltransferase, EC 2.3.1.39, 2.3.1.85, 2.3.1.86
   ACP + Malonyl-CoA ⇌ CoA + Malonyl-acyl-carrierprotein-  (cytosol_0)
   Genes: fig_6666666_883286_peg_2229

3. Decanoyl acyl carrier protein malonyl acyl carrier protein C acyltransferase decarboxylating, EC 2.3.1.179, 2.3.1.180, 2.3.1.41
   Decanoyl-ACP + H+ + Malonyl-acyl-carrierprotein- → 3-oxododecanoyl-acp + ACP + CO2  (cytosol_0)
   Genes: fig_6666666_883286_peg_2258 or fig_6666666_883286_peg_2505 or fig_6666666_883286_peg_2052 or fig_6666666_883286_peg_2232

4. Acyl carrier protein acetyltransferase
   hexadecanoyl-acp + CoA + 19 H2O ⇌ 49 H+ + ACP + 11 CO2 + Phosphate + 2 NH3 + Palmitoyl-CoA  (cytosol_0)
   Genes: fig_6666666_883286_peg_2229

5. acetyl-CoA:[acyl-carrier-protein] S-acetyltransferase, EC 2.3.1.179, 2.3.1.180, 2.3.1.38
   ACP + Acetyl-CoA ⇌ CoA + Acetyl-ACP  (cytosol_0)
   Genes: fig_6666666_883286_peg_2505 and fig_6666666_883286_peg_2052 and fig_6666666_883286_peg_2232

6. Acyl acyl carrier protein malonyl acyl carrier protein C acyltransferase decarboxylating, EC 2.3.1.179, 2.3.1.180, 2.3.1.41
   H+ + Acetyl-ACP + Malonyl-acyl-carrierprotein- → Acetoacetyl-ACP + ACP + CO2  (cytosol_0)
   Genes: fig_6666666_883286_peg_2258 or fig_6666666_883286_peg_2505 or fig_6666666_883286_peg_2052 or fig_6666666_883286_peg_2232

7. dodecanoyl acyl carrier protein malonyl acyl carrier protein C acyltransferase decarboxylating, EC 2.3.1.179, 2.3.1.180, 2.3.1.41
   H+ + Dodecanoyl-ACP + Malonyl-acyl-carrierprotein- → ACP + CO2 + 3-oxotetradecanoyl-acp  (cytosol_0)
   Genes: fig_6666666_883286_peg_2258 or fig_6666666_883286_peg_2505 or fig_6666666_883286_peg_2052 or fig_6666666_883286_peg_2232

8. Octanoyl acyl carrier protein malonyl acyl carrier protein C acyltransferase decarboxylating, EC 2.3.1.179, 2.3.1.180, 2.3.1.41
   H+ + Octanoyl-ACP + Malonyl-acyl-carrierprotein- → ACP + 3-oxodecanoyl-acp + CO2  (cytosol_0)
   Genes: fig_6666666_883286_peg_2258 or fig_6666666_883286_peg_2505 or fig_6666666_883286_peg_2052 or fig_6666666_883286_peg_2232

9. hexanoyl acyl carrier protein malonyl acyl carrier protein C acyltransferase decarboxylating, EC 2.3.1.179, 2.3.1.180, 2.3.1.41
   H+ + Hexanoyl-ACP + Malonyl-acyl-carrierprotein- → ACP + CO2 + 3-oxooctanoyl-acp  (cytosol_0)
   Genes: fig_6666666_883286_peg_2258 or fig_6666666_883286_peg_2505 or fig_6666666_883286_peg_2052 or fig_6666666_883286_peg_2232

10. butyryl acyl carrier protein malonyl acyl carrier protein C acyltransferase decarboxylating, EC 2.3.1.179, 2.3.1.180, 2.3.1.41
   H+ + Butyryl-ACP + Malonyl-acyl-carrierprotein- → ACP + CO2 + 3-Oxohexanoyl-[acp]  (cytosol_0)
   Genes: fig_6666666_883286_peg_2258 or fig_6666666_883286_peg_2505 or fig_6666666_883286_peg_2052 or fig_6666666_883286_peg_2232

11. Tetradecanoyl acyl carrier protein malonyl acyl carrier protein C acyltransferase decarboxylating, EC 2.3.1.179, 2.3.1.180, 2.3.1.41
   Myristoyl-ACP + 19 H2O + Malonyl-acyl-carrierprotein- → 3-oxohexadecanoyl-acp + 49 H+ + ACP + 12 CO2 + Phosphate + 2 NH3  (cytosol_0)
   Genes: fig_6666666_883286_peg_2258 or fig_6666666_883286_peg_2505 or fig_6666666_883286_peg_2052 or fig_6666666_883286_peg_2232

12. Hexadecanoyl acyl carrier protein malonyl CoA C acyltransferasedecarboxylating oxoacyl and enoyl reducing, EC 1.3.1.9, 2.3.1.86
   NADH + (2E)-Hexadecenoyl-[acp] + 50 H+ + 11 CO2 + Phosphate + 2 NH3 → hexadecanoyl-acp + 19 H2O + NAD  (cytosol_0)
   Genes: fig_6666666_883286_peg_1661 or fig_6666666_883286_peg_4455

13. Dodecanoyl acyl carrier protein malonyl CoA C acyltransferasedecarboxylating oxoacyl and enoyl reducing, EC 1.3.1.9, 2.3.1.86
   NADH + H+ + (2E)-Dodecenoyl-[acp] → Dodecanoyl-ACP + NAD  (cytosol_0)
   Genes: fig_6666666_883286_peg_1661 or fig_6666666_883286_peg_4455

14. Hexanoyl acyl carrier protein malonyl CoA C acyltransferasedecarboxylating oxoacyl and enoyl reducing, EC 1.3.1.9, 2.3.1.86
   NADH + H+ + (2E)-Hexenoyl-[acp] → Hexanoyl-ACP + NAD  (cytosol_0)
   Genes: fig_6666666_883286_peg_1661 or fig_6666666_883286_peg_4455

15. Tetradecanoyl acyl carrier protein malonyl CoA C acyltransferasedecarboxylating oxoacyl and enoyl reducing, EC 1.3.1.9, 2.3.1.86
   Myristoyl-ACP + 19 H2O + NAD ⇌ NADH + 51 H+ + 11 CO2 + (2E)-Tetradecenoyl-[acp] + Phosphate + 2 NH3  (cytosol_0)
   Genes: fig_6666666_883286_peg_1661 or fig_6666666_883286_peg_4455

16. (3R)-3-Hydroxypalmitoyl-[acyl-carrier-protein] hydro-lyase, EC 2.3.1.85, 2.3.1.86, 4.2.1.59
   (2E)-Tetradecenoyl-[acp] + H2O → HMA  (cytosol_0)

17. Decanoyl acyl carrier protein malonyl CoA C acyltransferasedecarboxylating oxoacyl and enoyl reducing, EC 1.3.1.9, 2.3.1.86
   NADH + (2E)-Decenoyl-[acp] + 19 H2O → Decanoyl-ACP + 48 H+ + 11 CO2 + Phosphate + 2 NH3 + NAD  (cytosol_0)
   Genes: fig_6666666_883286_peg_1661 or fig_6666666_883286_peg_4455

18. Palmitate:CoA ligase (AMP-forming), EC 6.2.1.3
   Palmitate + ATP + CoA → H+ + AMP + PPi + Palmitoyl-CoA  (cytosol_0)
   Genes: fig_6666666_883286_peg_3798 or fig_6666666_883286_peg_3803 or fig_6666666_883286_peg_2982

19. rxn07579, EC 1.3.1.-, 1.3.1.9
   NADH + H+ + (2E)-Octadecenoyl-[acp] ⇌ Stearoyl-[acyl-carrier protein] + NAD  (cytosol_0)
   Genes: fig_6666666_883286_peg_1661 or fig_6666666_883286_peg_4455

20. Octanoyl acyl carrier protein malonyl CoA C acyltransferasedecarboxylating oxoacyl and enoyl reducing, EC 1.3.1.9, 2.3.1.86
   NADH + H+ + (2E)-Octenoyl-[acp] → Octanoyl-ACP + NAD  (cytosol_0)
   Genes: fig_6666666_883286_peg_1661 or fig_6666666_883286_peg_4455

21. Butyryl acyl carrier protein malonyl CoA C acyltransferasedecarboxylating oxoacyl and enoyl reducing, EC 1.3.1.9, 2.3.1.86
   NADH + But-2-enoyl-[acyl-carrier protein] + 19 H2O → 48 H+ + 11 CO2 + Phosphate + 2 NH3 + Butyryl-ACP + NAD  (cytosol_0)
   Genes: fig_6666666_883286_peg_1661 or fig_6666666_883286_peg_4455

Subsystem: Fatty acid biosynthesis